1386968.3 (emmamglass/Bacterial_Pathogens_GENRE_Database): Chlorocyclohexane and chlorobenzene degradation
Organism: Francisella tularensis subsp. novicida PA10-7858
9 reactions and 3 genes.
The model file names no subsystems; reactions are grouped by the subsystem or pathway that their identifiers have in BiGG, VMH, KEGG or MetaCyc, so a group may be only a fragment of its pathway.
Identifiers like srub:C2R22_03425 are KEGG genes, often of other species, which seem to stand in for this genome's matching genes.

1. 4-carboxymethylenebut-2-en-4-olide lactonohydrolase, EC 3.1.1.45
   trans-4-Carboxymethylenebut-2-en-4-olide + H2O <-> Maleylacetate + H+  (cytosol)
   Genes: srub:C2R22_03425 or xba:C7S18_18470

2. 4-Carboxymethylenebut-2-en-4-olide lactonohydrolase, EC 3.1.1.45
   4-Carboxymethylenebut-2-en-4-olide + H2O <-> H+ + Maleylacetate  (cytosol)
   Genes: srub:C2R22_03425 or xba:C7S18_18470

3. 4-carboxymethylenebut-2-en-4-olide lactonohydrolase, EC 3.1.1.45
   2,5-Dichloro-carboxymethylenebut-2-en-4-olide + H2O -> 2,5-Dichloro-4-oxohex-2-enedioate + H+  (cytosol)
   Genes: srub:C2R22_03425 or xba:C7S18_18470

4. 2,3,5-trichlorodienelactone lactonohydrolase, EC 3.1.1.45
   2,3,5-Trichlorodienelactone + H2O -> 2,3,5-Trichloromaleylacetate + H+  (cytosol)
   Genes: srub:C2R22_03425 or xba:C7S18_18470

5. Protoanemonin lactonohydrolase, EC 3.1.1.45
   Protoanemonin + H2O <-> cis-Acetylacrylate + H+  (cytosol)
   Genes: srub:C2R22_03425 or xba:C7S18_18470

6. 1,3,4,6-Tetrachloro-1,4-cyclohexadiene chlorohydrolase, EC 3.8.1.5
   1,3,4,6-Tetrachloro-1,4-cyclohexadiene + H2O <-> H+ + Cl- + 2,4,5-Trichloro-2,5-cyclohexadiene-1-ol  (cytosol)
   Genes: dia:Dtpsy_1592

7. LINB2-RXN, EC 3.8.1.5
   2,4,5-Trichloro-2,5-cyclohexadiene-1-ol + H2O <-> 2,5-Dichloro-2,5-cyclohexadiene-1,4-diol + H+ + Cl-  (cytosol)
   Genes: dia:Dtpsy_1592

8. beta-hexachlorocyclohexane halidohydrolase, EC 3.8.1.5
   beta-BHC + H2O <-> beta-2,3,4,5,6-Pentachlorocyclohexanol + H+ + Cl-  (cytosol)
   Genes: dia:Dtpsy_1592

9. beta-2,3,4,5,6-Pentachlorocyclohexanol halidohydrolase, EC 3.8.1.5
   H2O + beta-2,3,4,5,6-Pentachlorocyclohexanol <-> beta-2,3,5,6-Tetrachloro-1,4-cyclohexanediol + H+ + Cl-  (cytosol)
   Genes: dia:Dtpsy_1592

Genes: srub:C2R22_03425, xba:C7S18_18470, dia:Dtpsy_1592